Secondary Metabolites: Histidine Biosynthesis (SMP0465124)

Organism: Helicobacter pylori Shi470
Category: Metabolite Pathway / Metabolic
Propagated by homology from SMP0001000

Description
Histidine biosynthesis starts with a product of PRPP biosynthesis pathway, phosphoribosyl pyrophosphate which interacts with a hydrogen ion through an ATP phosphoribosyltransferase resulting in an pyrophosphate and a phosphoribosyl-ATP. The phosphoribosyl-ATP interacts with water through a phosphoribosyl-AMP cyclohydrolase / phosphoribosyl-ATP pyrophosphatase resulting in the release of pyrophosphate, hydrogen ion and a phosphoribosyl-AMP. The same enzyme proceeds to interact with phosphoribosyl-AMP and water resulting in a 1-(5'-Phosphoribosyl)-5-amino-4-imidazolecarboxamide. The product is then isomerized by a N-(5'-phospho-L-ribosyl-formimino)-5-amino-1-(5'-phosphoribosyl)-4-imidazolecarboxamide isomerase resulting in a PhosphoribosylformiminoAICAR-phosphate, which reacts with L-glutamine through an imidazole glycerol phosphate synthase resulting in a L-glutamic acid, hydrogen ion, 5-aminoimidazole-4-carboxamide and a D-erythro-imidazole-glycerol-phosphate. D-erythro-imidazole-glycerol-phosphate reacts with a imidazoleglycerol-phosphate dehydratase / histidinol-phosphatase, dehydrating the compound and resulting in a imidazole acetol-phosphate. Next, imidazole acetol-phosphate reacts with L-glutamic acid through a histidinol-phosphate aminotransferase, releasing oxoglutaric acid and L-histidinol-phosphate. The latter compound interacts with water and a imidazoleglycerol-phosphate dehydratase / histidinol-phosphatase resulting in L-histidinol and phosphate. L-histidinol interacts with a NAD-driven histidinol dehydrogenase resulting in a Histidinal. Histidinal in turn reacts with water in a NAD driven histidinal dehydrogenase resulting in L-Histidine. L-Histidine then represses ATP phosphoribosyltransferase, regulation its own biosynthesis.